Naphthalene degradation in Staphylococcus aureus M0350
Subsystem of AGORA2 Staphylococcus aureus M0350, a genome-scale metabolic model of Staphylococcus aureus M0350, version 2.01. It holds 3 reactions and 1 gene.

- 4-Hydroxymethylsalicylate + 2 H+ + NADH + O2 -> 4-Hydroxymethylcatechol + CO2 + H2O + NAD+ in the cytosol. salicylate,NADH:oxygen oxidoreductase (EC 1.14.13.1), encoded by UGU_RS04980.
- 2 H+ + m-Cresotic acid + NADH + O2 -> 4-Methylcatechol + CO2 + H2O + NAD+ in the cytosol. salicylate,NADH:oxygen oxidoreductase (EC 1.14.13.1), encoded by UGU_RS04980.
- 3-Methylsalicylate + 2 H+ + NADH + O2 -> 3-Methylcatechol + CO2 + H2O + NAD+ in the cytosol. salicylate,NADH:oxygen oxidoreductase (EC 1.14.13.1), encoded by UGU_RS04980.